One subsystem of ZS_bin_12_pep (JianfengLiu1/Biohydrogen_GEMs_iMeta), a genome-scale metabolic model of an organism or community that the file does not name: 3 reactions.
The model file names no subsystems; reactions are grouped by the subsystem or pathway that their identifiers have in BiGG, VMH, KEGG or MetaCyc, so a group may be only a fragment of its pathway.

1. Fatty acid oxidation (tetradecanoate)
   ATP + 7 Coenzyme A + 6 Flavin adenine dinucleotide oxidized + 6 H2O + 6 Nicotinamide adenine dinucleotide + Tetradecanoate (n-C14:0) → 7 Acetyl-CoA + AMP + 6 Flavin adenine dinucleotide reduced + 6 H+ + 6 Nicotinamide adenine dinucleotide - reduced + Diphosphate  (cytosol)

2. FAO11
   ATP + 8 Coenzyme A + 6 Flavin adenine dinucleotide oxidized + 7 H2O + Hexadecenoate (n-C16:1) + 7 Nicotinamide adenine dinucleotide → 8 Acetyl-CoA + AMP + 6 Flavin adenine dinucleotide reduced + 7 H+ + 7 Nicotinamide adenine dinucleotide - reduced + Diphosphate  (cytosol)

3. Fatty acid oxidation (n-C16:0)
   ATP + 8 Coenzyme A + 7 Flavin adenine dinucleotide oxidized + 7 H2O + Hexadecanoate (n-C16:0) + 7 Nicotinamide adenine dinucleotide → 8 Acetyl-CoA + AMP + 7 Flavin adenine dinucleotide reduced + 7 H+ + 7 Nicotinamide adenine dinucleotide - reduced + Diphosphate  (cytosol)

Subsystem: Fatty Acid Metabolism